Cardiolipin Biosynthesis CL(i-13:0/18:2(9Z,11Z)/20:0/23:0) (SMP0702569)

Organism: Rattus norvegicus
Category: Metabolite Pathway / Metabolic
Propagated by homology from SMP0242182

Summary
Cardiolipin (CL) is an important component of the inner mitochondrial membrane where it constitutes about 20% of the total lipid composition. It is essential for the optimal function of numerous enzymes that are involved in mitochondrial energy metabolism (Wikipedia). Cardiolipin biosynthesis occurs mainly in the mitochondria, but there also exists an alternative synthesis route for CDP-diacylglycerol that takes place in the endoplasmic reticulum. This second route may supplement this pathway. All membrane-localized enzymes are coloured dark green in the image. First, dihydroxyacetone phosphate (or glycerone phosphate) from glycolysis is used by the cytosolic enzyme glycerol-3-phosphate dehydrogenase [NAD(+)] to synthesize sn-glycerol 3-phosphate. Second, the mitochondrial outer membrane enzyme glycerol-3-phosphate acyltransferase esterifies an acyl-group to the sn-1 position of sn-glycerol 3-phosphate to form 1-acyl-sn-glycerol 3-phosphate (lysophosphatidic acid or LPA). Third, the enzyme 1-acyl-sn-glycerol-3-phosphate acyltransferase converts LPA into phosphatidic acid (PA or 1,2-diacyl-sn-glycerol 3-phosphate) by esterifying an acyl-group to the sn-2 position of the glycerol backbone. PA is then transferred to the inner mitochondrial membrane to continue cardiolipin synthesis. Fourth, magnesium-dependent phosphatidate cytidylyltransferase catalyzes the conversion of PA into CDP-diacylglycerol. Fifth, CDP-diacylglycerol--glycerol-3-phosphate 3-phosphatidyltransferase synthesizes phosphatidylglycerophosphate (PGP). Sixth, phosphatidylglycerophosphatase and protein-tyrosine phosphatase dephosphorylates PGP to form phosphatidylglycerol (PG). Last, cardiolipin synthase catalyzes the synthesis of cardiolipin by transferring a phosphatidyl group from a second CDP-diacylglycerol to PG. It requires a divalent metal cation cofactor.

References
PMID 15057822, PMID 22673903, PMID 15489334, PMID 15632090